Pantothenate and CoA biosynthesis - Methanobacterium sp. BRmetb2
KEGG pathway mett00770
Organism: Methanobacterium sp. BRmetb2 (Prokaryotes > Archaea > Methanobacteriota > Methanobacterium)
The steps and any description are KEGG's general ones. This genome's genes are matched to them by orthology.
Class: Metabolism > Metabolism of cofactors and vitamins

Coenzyme A biosynthesis, archaea, 2-oxoisovalerate => 4-phosphopantoate => CoA (module M00914, partly present):
1. 3-Methyl-2-oxobutanoic acid => 2-Dehydropantoate. Reaction R01226. No gene is listed for this step.
2. 2-Dehydropantoate <=> (R)-Pantoate. Reaction R02472. No gene is listed for this step.
3. (R)-Pantoate => (R)-4-Phosphopantoate. ATP + (R)-Pantoate <=> ADP + (R)-4-Phosphopantoate (R09378, EC 2.7.1.169). Catalysed by pantoate kinase: CIT01_09470.
4. (R)-4-Phosphopantoate => D-4'-Phosphopantothenate. ATP + (R)-4-Phosphopantoate + beta-Alanine <=> AMP + Diphosphate + D-4'-Phosphopantothenate (R09379, EC 6.3.2.36). Catalysed by 4-phosphopantoate---beta-alanine ligase: CIT01_00575.
5. D-4'-Phosphopantothenate => (R)-4'-Phosphopantothenoyl-L-cysteine. CTP + D-4'-Phosphopantothenate + L-Cysteine <=> CMP + Diphosphate + (R)-4'-Phosphopantothenoyl-L-cysteine (R04231, EC 6.3.2.5). Catalysed by phosphopantothenoylcysteine decarboxylase / phosphopantothenate---cysteine ligase: coaBC (CIT01_04005).
6. (R)-4'-Phosphopantothenoyl-L-cysteine => Pantetheine 4'-phosphate. (R)-4'-Phosphopantothenoyl-L-cysteine <=> Pantetheine 4'-phosphate + CO2 (R03269, EC 4.1.1.36). Catalysed by phosphopantothenoylcysteine decarboxylase / phosphopantothenate---cysteine ligase: coaBC.
7. Pantetheine 4'-phosphate <=> Dephospho-CoA. ATP + Pantetheine 4'-phosphate <=> Diphosphate + Dephospho-CoA (R03035, EC 2.7.7.3). Catalysed by pantetheine-phosphate adenylyltransferase: CIT01_08545.
8. Dephospho-CoA => CoA. GTP + Dephospho-CoA <=> GDP + CoA (R12608, EC 2.7.1.237). Catalysed by GTP-dependent dephospho-CoA kinase: CIT01_10250.

Further reactions:
- L-Valine <=> 3-Methyl-2-oxobutanoic acid. L-Valine + 2-Oxoglutarate <=> 3-Methyl-2-oxobutanoic acid + L-Glutamate (R01214, EC 2.6.1.42). Catalysed by branched-chain amino acid aminotransferase: CIT01_05490.
- L-Aspartate => beta-Alanine. L-Aspartate <=> beta-Alanine + CO2 (R00489, EC 4.1.1.11). Catalysed by tyrosine decarboxylase / aspartate 1-decarboxylase: CIT01_03490.
- Pyruvate => (S)-2-Acetolactate. (S)-2-Acetolactate + CO2 <=> 2 Pyruvate (R00226, EC 2.2.1.6). Catalysed by acetolactate synthase I/II/III large subunit: ilvB (CIT01_05525), CIT01_06680; acetolactate synthase I/III small subunit: ilvN (CIT01_05520).
- (S)-2-Acetolactate => (R)-2,3-Dihydroxy-3-methylbutanoate. (R)-2,3-Dihydroxy-3-methylbutanoate + NADP+ <=> (S)-2-Acetolactate + NADPH + H+ (R04439, EC 1.1.1.86). Catalysed by ketol-acid reductoisomerase: CIT01_05515.
- (R)-2,3-Dihydroxy-3-methylbutanoate => 3-Methyl-2-oxobutanoic acid. (R)-2,3-Dihydroxy-3-methylbutanoate <=> 3-Methyl-2-oxobutanoic acid + H2O (R04441, EC 4.2.1.9). Catalysed by dihydroxy-acid dehydratase: ilvD (CIT01_05550).

Modules complete in this genome:
- Valine/isoleucine biosynthesis, pyruvate => valine / 2-oxobutanoate => isoleucine (M00019)
